# De Novo Triacylglycerol Biosynthesis TG(18:1(11Z)/24:1(15Z)/20:4(5Z,8Z,11Z,14Z)) (SMP0154857)

Organism: Bos taurus
Category: Metabolite Pathway / Metabolic
Propagated by homology from SMP0021911

## Description
A triglyceride (TG, triacylglycerol, TAG, or triacylglyceride) is an ester derived from glycerol and three fatty acids. Triglycerides are the main constituents of body fat in humans and other animals, as well as vegetable fat. They are also present in the blood to enable the bidirectional transference of adipose fat and blood glucose from the liver, and are a major component of human skin oils. (Wikipedia) De novo biosynthesis of triglycerides is also known as the phosphatidic acid pathway, and it is mainly associated with the liver and adipose tissue. All membrane-localized enzymes are coloured dark green in the image. First, dihydroxyacetone phosphate (or glycerone phosphate) from glycolysis is used by the cytosolic enzyme glycerol-3-phosphate dehydrogenase [NAD(+)] to synthesize sn-glycerol 3-phosphate. Second, the mitochondrial outer membrane enzyme glycerol-3-phosphate acyltransferase esterifies an acyl-group to the sn-1 position of sn-glycerol 3-phosphate to form 1-acyl-sn-glycerol 3-phosphate (lysophosphatidic acid or LPA). The next three steps are localized to the endoplasmic reticulum membrane. The enzyme 1-acyl-sn-glycerol-3-phosphate acyltransferase converts LPA into phosphatidic acid (1,2-diacyl-sn-glycerol 3-phosphate) by esterifying an acyl-group to the sn-2 position of the glycerol backbone. Next, magnesium-dependent phosphatidate phosphatase catalyzes the conversion of phosphatidic acid into diacylglycerol. Last, the enzyme diacylglycerol O-acyltransferase synthesizes triacylglycerol from diacylglycerol and a fatty acyl-CoA.

## Reactions among these elements
1. Dihydroxyacetone phosphate + NADH => Glycerol 3-phosphate + NAD; catalysed by Glycerol-3-phosphate dehydrogenase [NAD(+)], cytoplasmic (GPD1)
2. cis-Vaccenoyl-CoA + Glycerol 3-phosphate => Coenzyme A + LysoPA(18:1(11Z)/0:0); catalysed by Glycerol-3-phosphate acyltransferase (GNPAT), glycerol-3-phosphate acyltransferase
3. LysoPA(18:1(11Z)/0:0) + Nervonoyl-CoA => Coenzyme A + PA(18:1(11Z)/24:1(15Z)); catalysed by 1-Acyl-sn-glycerol-3-phosphate acyltransferase (AGPAT1)
4. PA(18:1(11Z)/24:1(15Z)) + Water => DG(18:1(11Z)/24:1(15Z)/0:0) + Phosphate; catalysed by Phosphatidate phosphatase
5. DG(18:1(11Z)/24:1(15Z)/0:0) + Arachidonyl-CoA => TG(18:1(11Z)/24:1(15Z)/20:4(5Z,8Z,11Z,14Z)) + Coenzyme A; catalysed by Diacylglycerol O-acyltransferase

## Proteins
Glycerol-3-phosphate dehydrogenase [NAD(+)], cytoplasmic (GPD1, Q5EA88)

## Metabolites
Arachidonyl-CoA; cis-Vaccenoyl-CoA; Coenzyme A; DG(18:1(11Z)/24:1(15Z)/0:0); Dihydroxyacetone phosphate; Glycerol 3-phosphate; Hydrogen Ion; LysoPA(18:1(11Z)/0:0); NAD; NADH; Nervonoyl-CoA; PA(18:1(11Z)/24:1(15Z)); Phosphate; TG(18:1(11Z)/24:1(15Z)/20:4(5Z,8Z,11Z,14Z)); Water

## References
PMID 16305752, PMID 16276094, PMID 11860120, PMID 19393038, PMID 11827942, PMID 12077321